One subsystem of AGORA 1.03 Clostridium botulinum A str. ATCC 19397, a genome-scale metabolic model of Clostridium botulinum A str. ATCC 19397: 11 reactions and 10 genes.

reaction | equation | compartment | EC | gene rule | PMID
adenylsuccinate lyase | N6-(1,2-Dicarboxyethyl)-AMP ⇌ AMP + Fumarate | cytosol | 4.3.2.2 | 441770.4.peg.2104 | -
adenylosuccinate lyase | (S)-2-[5-Amino-1-(5-phospho-D-ribosyl)imidazole-4-carboxamido]succinate ⇌ 5-Amino-1-(5-Phospho-D-ribosyl)imidazole-4-carboxamide + Fumarate | cytosol | 4.3.2.2 | 441770.4.peg.2104 | -
Phosphoribosylaminoimidazolecarboxamide Formyltransferase | 10-Formyltetrahydrofolate + 5-Amino-1-(5-Phospho-D-ribosyl)imidazole-4-carboxamide ⇌ 5-Formamido-1-(5-phospho-D-ribosyl)imidazole-4-carboxamide + 5,6,7,8-Tetrahydrofolate | cytosol | 2.1.2.3 | 441770.4.peg.2656 | -
IMP Cyclohydrolase | Water + IMP ⇌ 5-Formamido-1-(5-phospho-D-ribosyl)imidazole-4-carboxamide | cytosol | 2.1.2.3, 3.5.4.10 | 441770.4.peg.2656 | -
Glutamine Phosphoribosyldiphosphate Amidotransferase | L-glutamine + Water + 5-Phospho-alpha-D-ribose 1-diphosphate → L-glutamate(1-) + Diphosphate + 5-Phospho-beta-D-ribosylamine | cytosol | 2.4.2.14 | 441770.4.peg.2659 or 441770.4.peg.2691 | -
phosphoribosylglycinamide synthetase | ATP + Glycine + 5-Phospho-beta-D-ribosylamine → ADP + N1-(5-Phospho-D-ribosyl)glycinamide + proton + hydrogenphosphate | cytosol | - | 441770.4.peg.2655 | -
phosphoribosylglycinamide formyltransferase, irreversible | 10-Formyltetrahydrofolate + N1-(5-Phospho-D-ribosyl)glycinamide → N2-Formyl-N1-(5-phospho-D-ribosyl)glycinamide + proton + 5,6,7,8-Tetrahydrofolate | cytosol | - | 441770.4.peg.2657 | -
Phosphoribosylformylglycinamidine Synthase | ATP + N2-Formyl-N1-(5-phospho-D-ribosyl)glycinamide + L-glutamine + Water → ADP + 2-(Formamido)-N1-(5-phospho-D-ribosyl)acetamidine + L-glutamate(1-) + proton + hydrogenphosphate | cytosol | 6.3.5.3 | 441770.4.peg.2345 | -
phosphoribosylaminoimidazole synthase | ATP + 2-(Formamido)-N1-(5-phospho-D-ribosyl)acetamidine → ADP + 5-amino-1-(5-phospho-D-ribosyl)imidazole + 2 proton + hydrogenphosphate | cytosol | 6.3.3.1 | 441770.4.peg.2658 | -
Phosphoribosylaminoimidazole carboxylase | 5-amino-1-(5-phospho-D-ribosyl)imidazole + ATP + Bicarbonate → 5-amino-1-(5-phospho-D-ribosyl)imidazole-4-carboxylate + ADP + proton + hydrogenphosphate | cytosol | - | 441770.4.peg.2661 | -
phosphoribosylaminoimidazolesuccinocarboxamide synthase | 5-amino-1-(5-phospho-D-ribosyl)imidazole-4-carboxylate + L-aspartate(1-) + ATP → (S)-2-[5-Amino-1-(5-phospho-D-ribosyl)imidazole-4-carboxamido]succinate + ADP + proton + hydrogenphosphate | cytosol | 6.3.2.6 | 441770.4.peg.2660 | -

Genes: 441770.4.peg.2104, 441770.4.peg.2656, 441770.4.peg.2661, 441770.4.peg.2657, 441770.4.peg.2659, 441770.4.peg.2691, 441770.4.peg.2655, 441770.4.peg.2658, 441770.4.peg.2660, 441770.4.peg.2345

Subsystem: Purine synthesis